One subsystem of Path2Models BMID000000141793, a genome-scale metabolic model of Lactobacillus delbrueckii subsp. bulgaricus (strain ND02): 8 reactions and 9 genes.
The model assigns no subsystems; reactions are grouped by the KEGG pathway of their KEGG reaction, so a group may be only a fragment of its pathway. Arrows are two-way because the pipeline did not curate directions.

1. ATP:(R)-glycerate 3-phosphotransferase, EC 2.7.1.31
   H(+) + 3-phospho-D-glycerate + ADP ⇌ D-glycerate + ATP  (intracellular)
   Genes: LDBND_0949
   KEGG R01514

2. UDPglucose:1,2-diacylglycerol 3-D-glucosyltransferase, EC 2.4.1.157
   H(+) + UDP + 3-D-Glucosyl-1,2-diacylglycerol ⇌ UDP-D-glucose(2-) + 1,2-diacyl-sn-glycerol  (intracellular)
   Genes: LDBND_1713
   KEGG R02689

3. acyl-CoA:1-acyl-sn-glycerol-3-phosphate 2-O-acyltransferase, EC 2.3.1.51
   a 1,2-diacylglycerol-3-phosphate + CoA ⇌ 1-acyl-sn-glycerol 3-phosphate + acyl-CoA  (intracellular)
   Genes: LDBND_1290
   KEGG R02241

4. acyl-CoA:sn-glycerol-3-phosphate 1-O-acyltransferase, EC 2.3.1.15
   CoA + 1-acyl-sn-glycerol 3-phosphate ⇌ acyl-CoA + sn-glycerol 3-phosphate(2-)  (intracellular)
   Genes: LDBND_0887 or LDBND_1326
   KEGG R00851

5. ATP:glycerol 3-phosphotransferase, EC 2.7.1.30
   H(+) + sn-glycerol 3-phosphate(2-) + ADP ⇌ ATP + alditol  (intracellular)
   Genes: LDBND_1950
   KEGG R00847

6. sn-glycerol-3-phosphate phosphohydrolase, EC 3.1.3.21
   H2O + sn-glycerol 3-phosphate(2-) ⇌ alditol + phosphate  (intracellular)
   Genes: LDBND_1950
   KEGG R00841

7. ATP:glycerone phosphotransferase, EC 2.7.1.29
   H(+) + ADP + glycerone phosphate ⇌ ATP + glycerone  (intracellular)
   Genes: LDBND_1826 or LDBND_1827
   KEGG R01011

8. Digalactosyl-diacylglycerol galactohydrolase, EC 3.2.1.22
   3-[alpha-D-galactosyl-(1->6)-beta-D-galactosyl]-1,2-diacyl-sn-glycerol + H2O ⇌ D-galactopyranose + 1,2-diacyl-3-beta-D-galactosyl-sn-glycerol  (intracellular)
   Genes: LDBND_1125
   KEGG R04470

Subsystem: Glycerolipid metabolism